AGORA2 Enterococcus mundtii CRL35: Glyoxylate and dicarboxylate metabolism
Organism: Enterococcus mundtii CRL35
3 reactions and 2 genes.

- proton + (S)-lactaldehyde + Nicotinamide adenine dinucleotide - reduced <-> (S)-propane-1,2-diol + Nicotinamide adenine dinucleotide in the cytosol. lacaldehyde reductase (S-propane-1,2-diol forming) (EC 1.1.1.77), encoded by AK89_RS12735.
- 2-Hydroxy-3-oxopropanoate + proton + Nicotinamide adenine dinucleotide - reduced -> D-glycerate + Nicotinamide adenine dinucleotide in the cytosol. tartronate semialdehyde reductase irreversible, encoded by AK89_RS05045.
- 2-Hydroxy-3-oxopropanoate + proton + Nicotinamide adenine dinucleotide phosphate - reduced <-> D-glycerate + Nicotinamide adenine dinucleotide phosphate in the cytosol. tartronate semialdehyde reductase, NADP (EC 1.1.1.60), encoded by AK89_RS05045.